modelPP_COL (edkerk/pcSecYeastSpecies): Reactions with no subsystem (part 22 of 117)
Organism: Komagataella phaffii GS115
18080 reactions and 849 genes.

reaction | equation | compartment | EC | gene rule | PMID
PAS chr1-1 0215 ERAD sec Dsk2p Rad23p Uba1p complex | PAS_chr1-1_0215_misf_G6 -> PAS_chr1-1_0215_misfolding | cytoplasm | - | - | -
PAS_chr1-1_0215_degradation_misfolding_c | PAS_chr1-1_0215_misfolding -> PAS_chr1-1_0215_subunit | cytoplasm | - | - | -
r_PAS_chr1-1_0215_subunit_degradation | 1019 H2O + 1019 ATP + PAS_chr1-1_0215_subunit -> 1019 H+ + 1019 Phosphate + 27 L-Glutamine + 59 L-Glutamate + 1019 ADP + 13 L-Methionine + 60 L-Serine + 37 L-Alanine + 63 L-Aspartate + 49 Glycine + 40 L-Asparagine + 30 L-Arginine + 17 L-Tryptophan + 43 L-Phenylalanine + 47 L-Lysine + 27 L-Tyrosine + 27 L-Threonine + 6 L-Cysteine + 89 L-Leucine + 23 L-Histidine + 41 L-Valine + 42 L-Proline + 45 L-Isoleucine | cytoplasm | - | - | -
PAS_chr1-1_0215_s_COPII_normal_ERGL1A_sec_Sec12p_Sar1p_Sec23p_Sec24p_Erv29p_Bet1p_Bos1p_complex Pre budding complex forming for soluble proteins | H2O + GTP + PAS_chr1-1_0215 -> Phosphate + H+ + GDP + PAS_chr1-1_0215_COP_coated | endoplasmic reticulum | - | - | -
PAS_chr1-1_0215_s_COPII_normal_ERGL1A_sec_Sec12p_Sar1p_Shl23p_Lst1p_Erv29p_Bet1p_Bos1p_complex Pre budding complex forming for soluble proteins | H2O + GTP + PAS_chr1-1_0215 -> Phosphate + H+ + GDP + PAS_chr1-1_0215_COP_coated | endoplasmic reticulum | - | - | -
PAS_chr1-1_0215 Mature | PAS_chr1-1_0215 -> PAS_chr1-1_0215_mature | Golgi | - | - | -
PAS_chr1-1_0220_degradation_misfolding_c | PAS_chr1-1_0220_misfolding -> PAS_chr1-1_0220_subunit | cytoplasm | - | - | -
r_PAS_chr1-1_0220_subunit_degradation | 2102 H2O + 2102 ATP + PAS_chr1-1_0220_subunit -> 2102 H+ + 2102 Phosphate + 51 L-Glutamine + 89 L-Glutamate + 2102 ADP + 30 L-Methionine + 151 L-Serine + 110 L-Alanine + 91 L-Aspartate + 91 Glycine + 73 L-Asparagine + 78 L-Arginine + 24 L-Tryptophan + 89 L-Phenylalanine + 85 L-Lysine + 61 L-Tyrosine + 84 L-Threonine + 14 L-Cysteine + 182 L-Leucine + 16 L-Histidine + 110 L-Valine + 57 L-Proline + 132 L-Isoleucine | cytoplasm | - | - | -
PAS chr1-1 0220 OG M1 M8 GLNG Golgi N linked glycosylation I sec Och1p complex | 3 GDP-D-mannose + PAS_chr1-1_0220_OG_M1_M8 -> 3 GDP + PAS_chr1-1_0220_OG_M1_M8_GNG_G1 | Golgi | - | - | -
PAS chr1-1 0220 OG M1 M8 GLNG Golgi N linked glycosylation II sec MPOLI complex | 5.4 GDP-D-mannose + PAS_chr1-1_0220_OG_M1_M8_GNG_G1 -> 5.4 GDP + PAS_chr1-1_0220_OG_M1_M8_GNG_G2 | Golgi | - | - | -
PAS chr1-1 0220 OG M1 M8 GLNG Golgi N linked glycosylation III sec MPoLII complex | 18 GDP-D-mannose + PAS_chr1-1_0220_OG_M1_M8_GNG_G2 -> 18 GDP + PAS_chr1-1_0220_OG_M1_M8_GNG_G3 | Golgi | - | - | -
PAS chr1-1 0220 OG M1 M8 GLNG Golgi N linked glycosylation II sec Mnn2pA complex | 0.6 GDP-D-mannose + PAS_chr1-1_0220_OG_M1_M8_GNG_G3 -> 0.6 GDP + PAS_chr1-1_0220_OG_M1_M8_GNG_G4 | Golgi | - | - | -
PAS chr1-1 0220 OG M1 M8 GNG G4 GLOG Golgi O linked manosylation I sec KTR complex | 2 GDP-D-mannose + PAS_chr1-1_0220_OG_M1_M8_GNG_G4 -> 2 GDP + PAS_chr1-1_0220_OG_M1_M8_GNG_G4_GOG_G1 | Golgi | - | - | -
PAS_chr1-1_0220_OG_M1_M8_GNG_G4_GOG_G1 Mature | PAS_chr1-1_0220_OG_M1_M8_GNG_G4_GOG_G1 -> PAS_chr1-1_0220_OG_M1_M8_GNG_G4_GOG_G1_mature | Golgi | - | - | -
PAS chr1-1 0220 OG M1 M8 GLNG Golgi N linked glycosylation II sec Mnn2pB complex | 0.6 GDP-D-mannose + PAS_chr1-1_0220_OG_M1_M8_GNG_G3 -> 0.6 GDP + PAS_chr1-1_0220_OG_M1_M8_GNG_G4 | Golgi | - | - | -
PAS chr1-1 0220 OG M1 M8 GLNG Golgi N linked glycosylation II sec Mnn2pC complex | 0.6 GDP-D-mannose + PAS_chr1-1_0220_OG_M1_M8_GNG_G3 -> 0.6 GDP + PAS_chr1-1_0220_OG_M1_M8_GNG_G4 | Golgi | - | - | -
PAS_chr1-1_0221 folding into vm | PAS_chr1-1_0221_peptide -> PAS_chr1-1_0221_folding | vacuolar membrane | - | - | -
PAS_chr1-1_0221 Misfolding | PAS_chr1-1_0221_folding -> PAS_chr1-1_0221_misfolding | vacuolar membrane | - | - | -
PAS_chr1-1_0221 Misfolding | PAS_chr1-1_0221_misfolding -> PAS_chr1-1_0221_subunit | vacuolar membrane | - | - | -
PAS_chr1-1_0233 folding into m | PAS_chr1-1_0233_peptide -> PAS_chr1-1_0233_folding | mitochondrion | - | - | -
PAS_chr1-1_0233 Misfolding | PAS_chr1-1_0233_folding -> PAS_chr1-1_0233_misfolding | mitochondrion | - | - | -
PAS_chr1-1_0233 Misfolding | PAS_chr1-1_0233_misfolding -> PAS_chr1-1_0233_subunit | mitochondrion | - | - | -
PAS_chr1-1_0241 folding into m | PAS_chr1-1_0241_peptide -> PAS_chr1-1_0241_folding | mitochondrion | - | - | -
PAS_chr1-1_0241 Misfolding | PAS_chr1-1_0241_folding -> PAS_chr1-1_0241_misfolding | mitochondrion | - | - | -
PAS_chr1-1_0241 Misfolding | PAS_chr1-1_0241_misfolding -> PAS_chr1-1_0241_subunit | mitochondrion | - | - | -
PAS_chr1-1_0243 folding into m | PAS_chr1-1_0243_peptide -> PAS_chr1-1_0243_folding | mitochondrion | - | - | -
PAS_chr1-1_0243 Misfolding | PAS_chr1-1_0243_folding -> PAS_chr1-1_0243_misfolding | mitochondrion | - | - | -
PAS_chr1-1_0243 Misfolding | PAS_chr1-1_0243_misfolding -> PAS_chr1-1_0243_subunit | mitochondrion | - | - | -
PAS_chr1-1_0259 folding into n | PAS_chr1-1_0259_peptide -> PAS_chr1-1_0259_folding | nucleus | - | - | -
RNA_no_1_fwd_complex_formation | PAS_chr3_0942_folding [nucleus] + PAS_chr1-1_0259_folding [nucleus] + PAS_chr3_0568_folding [nucleus] + PAS_chr3_0651_folding [nucleus] + PAS_chr3_0574_folding [nucleus] + PAS_chr2-2_0431_folding [nucleus] + PAS_chr2-2_0387_folding [nucleus] + PAS_chr2-1_0125_folding [nucleus] + PAS_chr2-1_0554_folding [nucleus] + PAS_chr4_0826_folding [cytoplasm] + PAS_chr1-4_0324_folding [nucleus] + PAS_chr4_0925_folding [cytoplasm] + PAS_chr4_0697_folding [nucleus] + PAS_chr4_0302_folding [nucleus] + PAS_chr4_0239_folding [nucleus] + PAS_chr1-4_0645_folding [nucleus] + PAS_chr4_0735_folding [nucleus] -> RNA_no_1_fwd_complex [cytoplasm] | several | - | - | -
PAS_chr1-1_0259 Misfolding | PAS_chr1-1_0259_folding -> PAS_chr1-1_0259_misfolding | nucleus | - | - | -
PAS_chr1-1_0259 Misfolding | PAS_chr1-1_0259_misfolding -> PAS_chr1-1_0259_subunit | nucleus | - | - | -
PAS_chr1-1_0266 folding into vm | PAS_chr1-1_0266_peptide -> PAS_chr1-1_0266_folding | vacuolar membrane | - | - | -
PAS_chr1-1_0266 Misfolding | PAS_chr1-1_0266_folding -> PAS_chr1-1_0266_misfolding | vacuolar membrane | - | - | -
PAS_chr1-1_0266 Misfolding | PAS_chr1-1_0266_misfolding -> PAS_chr1-1_0266_subunit | vacuolar membrane | - | - | -
PAS chr1-1 0286 ERAD misfold sec Kar2p complex | 19 ATP + 19 H2O + PAS_chr1-1_0286 -> 19 ADP + 19 Phosphate + 19 H+ + PAS_chr1-1_0286_misf | endoplasmic reticulum | - | - | -
PAS_chr1-1_0286_ERAD2B | PAS_chr1-1_0286_misf -> PAS_chr1-1_0286_misf_G1 | endoplasmic reticulum | - | - | -
PAS_chr1-1_0286_ER no real function3 | PAS_chr1-1_0286_misf_G1 -> PAS_chr1-1_0286_misf_G2 | endoplasmic reticulum | - | - | -
PAS_chr1-1_0286_ER no real function4 | PAS_chr1-1_0286_misf_G2 -> PAS_chr1-1_0286_misf_G3 | endoplasmic reticulum | - | - | -
PAS chr1-1 0286 GPImisfoldII | PAS_chr1-1_0286_misf_G3 -> PAS_chr1-1_0286_misf_G4 | endoplasmic reticulum | - | - | -
PAS chr1-1 0286 sec Ubc6p Ubc7p Hrd1p Hrd3p Der1p complex | PAS_chr1-1_0286_misf_G4 -> PAS_chr1-1_0286_misf_G5 | endoplasmic reticulum | - | - | -
PAS_chr1-1_0286_ERADM2_sec_Ubc6p_Ubc7p_Doa10p_complex | PAS_chr1-1_0286_misf_G4 -> PAS_chr1-1_0286_misf_G5 | endoplasmic reticulum | - | - | -
PAS_chr1-1_0286_cycle_accumulation | PAS_chr1-1_0286_misf -> PAS_chr1-1_0286_misf2 | endoplasmic reticulum | - | - | -
PAS chr1-1 0286 cycle accumulation sec acc kar2p complex | 190 ATP + 190 H2O + PAS_chr1-1_0286_misf2 -> 190 ADP + 190 Phosphate + 190 H+ + PAS_chr1-1_0286_misfolding_acc | endoplasmic reticulum | - | - | -
PAS chr1-1 0286 ERAD sec Dsk2p Rad23p Uba1p complex | PAS_chr1-1_0286_misf_G6 -> PAS_chr1-1_0286_misfolding | cytoplasm | - | - | -
PAS_chr1-1_0286_degradation_misfolding_c | PAS_chr1-1_0286_misfolding -> PAS_chr1-1_0286_subunit | cytoplasm | - | - | -
r_PAS_chr1-1_0286_subunit_degradation | 936 H2O + 936 ATP + PAS_chr1-1_0286_subunit -> 936 H+ + 936 Phosphate + 20 L-Glutamine + 31 L-Glutamate + 936 ADP + 9 L-Methionine + 49 L-Serine + 28 L-Alanine + 28 L-Aspartate + 54 Glycine + 29 L-Asparagine + 25 L-Arginine + 18 L-Tryptophan + 63 L-Phenylalanine + 45 L-Lysine + 41 L-Tyrosine + 29 L-Threonine + 7 L-Cysteine + 77 L-Leucine + 24 L-Histidine + 61 L-Valine + 33 L-Proline + 50 L-Isoleucine | cytoplasm | - | - | -
PAS_chr1-1_0286_COPII_TransM_ERGL1B_sec_Sec12p_Sar1p_Sec23p_Sec24p_Bet1p_Bos1p_complex Pre budding complex forming for soluble proteins | H2O + GTP + PAS_chr1-1_0286 -> Phosphate + H+ + GDP + PAS_chr1-1_0286_COP_coated | endoplasmic reticulum | - | - | -
PAS_chr1-1_0286_COPII_TransM_ERGL1B_sec_Sec12p_Sar1p_Shl23p_Lst1p_Bet1p_Bos1p_complex Pre budding complex forming for soluble proteins | H2O + GTP + PAS_chr1-1_0286 -> Phosphate + H+ + GDP + PAS_chr1-1_0286_COP_coated | endoplasmic reticulum | - | - | -
PAS_chr1-1_0286 Mature | PAS_chr1-1_0286 -> PAS_chr1-1_0286_mature | Golgi | - | - | -
PAS_chr1-1_0287_degradation_misfolding_c | PAS_chr1-1_0287_misfolding -> PAS_chr1-1_0287_subunit | cytoplasm | - | - | -
r_PAS_chr1-1_0287_subunit_degradation | 626 H2O + 626 ATP + PAS_chr1-1_0287_subunit -> 626 H+ + 626 Phosphate + 14 L-Glutamine + 16 L-Glutamate + 626 ADP + 15 L-Methionine + 26 L-Serine + 47 L-Alanine + 15 L-Aspartate + 35 Glycine + 20 L-Asparagine + 16 L-Arginine + 9 L-Tryptophan + 27 L-Phenylalanine + 23 L-Lysine + 24 L-Tyrosine + 36 L-Threonine + 13 L-Cysteine + 49 L-Leucine + 6 L-Histidine + 33 L-Valine + 14 L-Proline + 45 L-Isoleucine | cytoplasm | - | - | -
PAS chr1-1 0287 M8 GLNG Golgi N linked glycosylation I sec Och1p complex | 2 GDP-D-mannose + PAS_chr1-1_0287_M8 -> 2 GDP + PAS_chr1-1_0287_M8_GNG_G1 | Golgi | - | - | -
PAS chr1-1 0287 M8 GLNG Golgi N linked glycosylation II sec MPOLI complex | 3.6 GDP-D-mannose + PAS_chr1-1_0287_M8_GNG_G1 -> 3.6 GDP + PAS_chr1-1_0287_M8_GNG_G2 | Golgi | - | - | -
PAS chr1-1 0287 M8 GLNG Golgi N linked glycosylation III sec MPoLII complex | 12 GDP-D-mannose + PAS_chr1-1_0287_M8_GNG_G2 -> 12 GDP + PAS_chr1-1_0287_M8_GNG_G3 | Golgi | - | - | -
PAS chr1-1 0287 M8 GLNG Golgi N linked glycosylation II sec Mnn2pA complex | 0.4 GDP-D-mannose + PAS_chr1-1_0287_M8_GNG_G3 -> 0.4 GDP + PAS_chr1-1_0287_M8_GNG_G4 | Golgi | - | - | -
PAS_chr1-1_0287_M8_GNG_G4 Mature | PAS_chr1-1_0287_M8_GNG_G4 -> PAS_chr1-1_0287_M8_GNG_G4_mature | Golgi | - | - | -
PAS chr1-1 0287 M8 GLNG Golgi N linked glycosylation II sec Mnn2pB complex | 0.4 GDP-D-mannose + PAS_chr1-1_0287_M8_GNG_G3 -> 0.4 GDP + PAS_chr1-1_0287_M8_GNG_G4 | Golgi | - | - | -
PAS chr1-1 0287 M8 GLNG Golgi N linked glycosylation II sec Mnn2pC complex | 0.4 GDP-D-mannose + PAS_chr1-1_0287_M8_GNG_G3 -> 0.4 GDP + PAS_chr1-1_0287_M8_GNG_G4 | Golgi | - | - | -
PAS_chr1-1_0315 folding into m | PAS_chr1-1_0315_peptide -> PAS_chr1-1_0315_folding | mitochondrion | - | - | -
PAS_chr1-1_0315 Misfolding | PAS_chr1-1_0315_folding -> PAS_chr1-1_0315_misfolding | mitochondrion | - | - | -
PAS_chr1-1_0315 Misfolding | PAS_chr1-1_0315_misfolding -> PAS_chr1-1_0315_subunit | mitochondrion | - | - | -
PAS_chr1-1_0319 folding into p | PAS_chr1-1_0319_peptide -> PAS_chr1-1_0319_folding | peroxisome | - | - | -
PAS_chr1-1_0319 Misfolding | PAS_chr1-1_0319_folding -> PAS_chr1-1_0319_misfolding | peroxisome | - | - | -
PAS_chr1-1_0319 Misfolding | PAS_chr1-1_0319_misfolding -> PAS_chr1-1_0319_subunit | peroxisome | - | - | -
PAS_chr1-1_0322 folding into m | PAS_chr1-1_0322_peptide -> PAS_chr1-1_0322_folding | mitochondrion | - | - | -
PAS_chr1-1_0322 Misfolding | PAS_chr1-1_0322_folding -> PAS_chr1-1_0322_misfolding | mitochondrion | - | - | -
PAS_chr1-1_0322 Misfolding | PAS_chr1-1_0322_misfolding -> PAS_chr1-1_0322_subunit | mitochondrion | - | - | -
PAS_chr1-1_0341_degradation_misfolding_c | PAS_chr1-1_0341_misfolding -> PAS_chr1-1_0341_subunit | cytoplasm | - | - | -
r_PAS_chr1-1_0341_subunit_degradation | 670 H2O + 670 ATP + PAS_chr1-1_0341_subunit -> 670 H+ + 670 Phosphate + 8 L-Glutamine + 22 L-Glutamate + 670 ADP + 9 L-Methionine + 35 L-Serine + 42 L-Alanine + 12 L-Aspartate + 44 Glycine + 23 L-Asparagine + 17 L-Arginine + 21 L-Tryptophan + 41 L-Phenylalanine + 18 L-Lysine + 20 L-Tyrosine + 32 L-Threonine + 4 L-Cysteine + 48 L-Leucine + 4 L-Histidine + 32 L-Valine + 23 L-Proline + 62 L-Isoleucine | cytoplasm | - | - | -
PAS chr1-1 0341 M8 GLNG Golgi N linked glycosylation I sec Och1p complex | GDP-D-mannose + PAS_chr1-1_0341_M8 -> GDP + PAS_chr1-1_0341_M8_GNG_G1 | Golgi | - | - | -
PAS chr1-1 0341 M8 GLNG Golgi N linked glycosylation II sec MPOLI complex | 1.8 GDP-D-mannose + PAS_chr1-1_0341_M8_GNG_G1 -> 1.8 GDP + PAS_chr1-1_0341_M8_GNG_G2 | Golgi | - | - | -
PAS chr1-1 0341 M8 GLNG Golgi N linked glycosylation III sec MPoLII complex | 6 GDP-D-mannose + PAS_chr1-1_0341_M8_GNG_G2 -> 6 GDP + PAS_chr1-1_0341_M8_GNG_G3 | Golgi | - | - | -
PAS chr1-1 0341 M8 GLNG Golgi N linked glycosylation II sec Mnn2pA complex | 0.2 GDP-D-mannose + PAS_chr1-1_0341_M8_GNG_G3 -> 0.2 GDP + PAS_chr1-1_0341_M8_GNG_G4 | Golgi | - | - | -
PAS_chr1-1_0341_M8_GNG_G4 Mature | PAS_chr1-1_0341_M8_GNG_G4 -> PAS_chr1-1_0341_M8_GNG_G4_mature | Golgi | - | - | -
PAS chr1-1 0341 M8 GLNG Golgi N linked glycosylation II sec Mnn2pB complex | 0.2 GDP-D-mannose + PAS_chr1-1_0341_M8_GNG_G3 -> 0.2 GDP + PAS_chr1-1_0341_M8_GNG_G4 | Golgi | - | - | -
PAS chr1-1 0341 M8 GLNG Golgi N linked glycosylation II sec Mnn2pC complex | 0.2 GDP-D-mannose + PAS_chr1-1_0341_M8_GNG_G3 -> 0.2 GDP + PAS_chr1-1_0341_M8_GNG_G4 | Golgi | - | - | -
PAS chr1-1 0354 ERAD misfold sec Kar2p complex | 13 ATP + 13 H2O + PAS_chr1-1_0354 -> 13 ADP + 13 Phosphate + 13 H+ + PAS_chr1-1_0354_misf | endoplasmic reticulum | - | - | -
PAS_chr1-1_0354_ERAD2B | PAS_chr1-1_0354_misf -> PAS_chr1-1_0354_misf_G1 | endoplasmic reticulum | - | - | -
PAS_chr1-1_0354_ER no real function3 | PAS_chr1-1_0354_misf_G1 -> PAS_chr1-1_0354_misf_G2 | endoplasmic reticulum | - | - | -
PAS_chr1-1_0354_ER no real function4 | PAS_chr1-1_0354_misf_G2 -> PAS_chr1-1_0354_misf_G3 | endoplasmic reticulum | - | - | -
PAS chr1-1 0354 GPImisfoldII | PAS_chr1-1_0354_misf_G3 -> PAS_chr1-1_0354_misf_G4 | endoplasmic reticulum | - | - | -
PAS_chr1-1_0354_Survaliancecplx formation of misfoled protein_Yos9p_Hrd3p_Hrd1p_Usa1p_Der1p | PAS_chr1-1_0354_misf_G4 -> PAS_chr1-1_0354_misf_G5 | endoplasmic reticulum | - | - | -
PAS_chr1-1_0354_cycle_accumulation | PAS_chr1-1_0354_misf -> PAS_chr1-1_0354_misf2 | endoplasmic reticulum | - | - | -
PAS chr1-1 0354 cycle accumulation sec acc kar2p complex | 130 ATP + 130 H2O + PAS_chr1-1_0354_misf2 -> 130 ADP + 130 Phosphate + 130 H+ + PAS_chr1-1_0354_misfolding_acc | endoplasmic reticulum | - | - | -
PAS chr1-1 0354 ERAD sec Dsk2p Rad23p Uba1p complex | PAS_chr1-1_0354_misf_G6 -> PAS_chr1-1_0354_misfolding | cytoplasm | - | - | -
PAS_chr1-1_0354_degradation_misfolding_c | PAS_chr1-1_0354_misfolding -> PAS_chr1-1_0354_subunit | cytoplasm | - | - | -
r_PAS_chr1-1_0354_subunit_degradation | 653 H2O + 653 ATP + PAS_chr1-1_0354_subunit -> 653 H+ + 653 Phosphate + 20 L-Glutamine + 22 L-Glutamate + 653 ADP + 18 L-Methionine + 24 L-Serine + 34 L-Alanine + 21 L-Aspartate + 34 Glycine + 19 L-Asparagine + 26 L-Arginine + 15 L-Tryptophan + 30 L-Phenylalanine + 20 L-Lysine + 25 L-Tyrosine + 30 L-Threonine + 14 L-Cysteine + 62 L-Leucine + 7 L-Histidine + 41 L-Valine + 11 L-Proline + 31 L-Isoleucine | cytoplasm | - | - | -
PAS_chr1-1_0354_COPII_TransM_ERGL1B_sec_Sec12p_Sar1p_Sec23p_Sec24p_Bet1p_Bos1p_complex Pre budding complex forming for soluble proteins | H2O + GTP + PAS_chr1-1_0354 -> Phosphate + H+ + GDP + PAS_chr1-1_0354_COP_coated | endoplasmic reticulum | - | - | -
PAS_chr1-1_0354_COPII_TransM_ERGL1B_sec_Sec12p_Sar1p_Shl23p_Lst1p_Bet1p_Bos1p_complex Pre budding complex forming for soluble proteins | H2O + GTP + PAS_chr1-1_0354 -> Phosphate + H+ + GDP + PAS_chr1-1_0354_COP_coated | endoplasmic reticulum | - | - | -
PAS_chr1-1_0354 Mature | PAS_chr1-1_0354 -> PAS_chr1-1_0354_mature | Golgi | - | - | -
PAS chr1-1 0358 ERAD misfold sec Kar2p complex | 10 ATP + 10 H2O + PAS_chr1-1_0358 -> 10 ADP + 10 Phosphate + 10 H+ + PAS_chr1-1_0358_misf | endoplasmic reticulum | - | - | -
PAS_chr1-1_0358_ERAD2B | PAS_chr1-1_0358_misf -> PAS_chr1-1_0358_misf_G1 | endoplasmic reticulum | - | - | -
PAS_chr1-1_0358_ER no real function3 | PAS_chr1-1_0358_misf_G1 -> PAS_chr1-1_0358_misf_G2 | endoplasmic reticulum | - | - | -
PAS_chr1-1_0358_ER no real function4 | PAS_chr1-1_0358_misf_G2 -> PAS_chr1-1_0358_misf_G3 | endoplasmic reticulum | - | - | -
PAS chr1-1 0358 GPImisfoldII | PAS_chr1-1_0358_misf_G3 -> PAS_chr1-1_0358_misf_G4 | endoplasmic reticulum | - | - | -
PAS chr1-1 0358 sec Ubc6p Ubc7p Hrd1p Hrd3p Der1p complex | PAS_chr1-1_0358_misf_G4 -> PAS_chr1-1_0358_misf_G5 | endoplasmic reticulum | - | - | -
PAS_chr1-1_0358_ERADM2_sec_Ubc6p_Ubc7p_Doa10p_complex | PAS_chr1-1_0358_misf_G4 -> PAS_chr1-1_0358_misf_G5 | endoplasmic reticulum | - | - | -
PAS_chr1-1_0358_cycle_accumulation | PAS_chr1-1_0358_misf -> PAS_chr1-1_0358_misf2 | endoplasmic reticulum | - | - | -
PAS chr1-1 0358 cycle accumulation sec acc kar2p complex | 100 ATP + 100 H2O + PAS_chr1-1_0358_misf2 -> 100 ADP + 100 Phosphate + 100 H+ + PAS_chr1-1_0358_misfolding_acc | endoplasmic reticulum | - | - | -
PAS chr1-1 0358 ERAD sec Dsk2p Rad23p Uba1p complex | PAS_chr1-1_0358_misf_G6 -> PAS_chr1-1_0358_misfolding | cytoplasm | - | - | -
PAS_chr1-1_0358_degradation_misfolding_c | PAS_chr1-1_0358_misfolding -> PAS_chr1-1_0358_subunit | cytoplasm | - | - | -
r_PAS_chr1-1_0358_subunit_degradation | 496 H2O + 496 ATP + PAS_chr1-1_0358_subunit -> 496 H+ + 496 Phosphate + 13 L-Glutamine + 19 L-Glutamate + 496 ADP + 12 L-Methionine + 33 L-Serine + 17 L-Alanine + 12 L-Aspartate + 17 Glycine + 13 L-Asparagine + 15 L-Arginine + 12 L-Tryptophan + 31 L-Phenylalanine + 24 L-Lysine + 25 L-Tyrosine + 18 L-Threonine + 4 L-Cysteine + 45 L-Leucine + 11 L-Histidine + 23 L-Valine + 15 L-Proline + 24 L-Isoleucine | cytoplasm | - | - | -
PAS_chr1-1_0358_COPII_TransM_ERGL1B_sec_Sec12p_Sar1p_Sec23p_Sec24p_Bet1p_Bos1p_complex Pre budding complex forming for soluble proteins | H2O + GTP + PAS_chr1-1_0358 -> Phosphate + H+ + GDP + PAS_chr1-1_0358_COP_coated | endoplasmic reticulum | - | - | -
PAS_chr1-1_0358_COPII_TransM_ERGL1B_sec_Sec12p_Sar1p_Shl23p_Lst1p_Bet1p_Bos1p_complex Pre budding complex forming for soluble proteins | H2O + GTP + PAS_chr1-1_0358 -> Phosphate + H+ + GDP + PAS_chr1-1_0358_COP_coated | endoplasmic reticulum | - | - | -
PAS_chr1-1_0358 Mature | PAS_chr1-1_0358 -> PAS_chr1-1_0358_mature | Golgi | - | - | -
PAS chr1-1 0391 ERAD misfold sec Kar2p complex | 17 ATP + 17 H2O + PAS_chr1-1_0391 -> 17 ADP + 17 Phosphate + 17 H+ + PAS_chr1-1_0391_misf | endoplasmic reticulum | - | - | -
PAS_chr1-1_0391_ERAD2B | PAS_chr1-1_0391_misf -> PAS_chr1-1_0391_misf_G1 | endoplasmic reticulum | - | - | -
PAS_chr1-1_0391_ER no real function3 | PAS_chr1-1_0391_misf_G1 -> PAS_chr1-1_0391_misf_G2 | endoplasmic reticulum | - | - | -
PAS_chr1-1_0391_ER no real function4 | PAS_chr1-1_0391_misf_G2 -> PAS_chr1-1_0391_misf_G3 | endoplasmic reticulum | - | - | -
PAS chr1-1 0391 GPImisfoldII | PAS_chr1-1_0391_misf_G3 -> PAS_chr1-1_0391_misf_G4 | endoplasmic reticulum | - | - | -
PAS_chr1-1_0391_Survaliancecplx formation of misfoled protein_Yos9p_Hrd3p_Hrd1p_Usa1p_Der1p | PAS_chr1-1_0391_misf_G4 -> PAS_chr1-1_0391_misf_G5 | endoplasmic reticulum | - | - | -
PAS_chr1-1_0391_cycle_accumulation | PAS_chr1-1_0391_misf -> PAS_chr1-1_0391_misf2 | endoplasmic reticulum | - | - | -
PAS chr1-1 0391 cycle accumulation sec acc kar2p complex | 170 ATP + 170 H2O + PAS_chr1-1_0391_misf2 -> 170 ADP + 170 Phosphate + 170 H+ + PAS_chr1-1_0391_misfolding_acc | endoplasmic reticulum | - | - | -
PAS chr1-1 0391 ERAD sec Dsk2p Rad23p Uba1p complex | PAS_chr1-1_0391_misf_G6 -> PAS_chr1-1_0391_misfolding | cytoplasm | - | - | -
PAS_chr1-1_0391_degradation_misfolding_c | PAS_chr1-1_0391_misfolding -> PAS_chr1-1_0391_subunit | cytoplasm | - | - | -
r_PAS_chr1-1_0391_subunit_degradation | 856 H2O + 856 ATP + PAS_chr1-1_0391_subunit -> 856 H+ + 856 Phosphate + 24 L-Glutamine + 46 L-Glutamate + 856 ADP + 12 L-Methionine + 39 L-Serine + 48 L-Alanine + 48 L-Aspartate + 32 Glycine + 26 L-Asparagine + 28 L-Arginine + 12 L-Tryptophan + 28 L-Phenylalanine + 61 L-Lysine + 20 L-Tyrosine + 37 L-Threonine + 12 L-Cysteine + 53 L-Leucine + 10 L-Histidine + 47 L-Valine + 36 L-Proline + 41 L-Isoleucine | cytoplasm | - | - | -
PAS_chr1-1_0391_s_COPII_normal_ERGL1A_sec_Sec12p_Sar1p_Sec23p_Sec24p_Erv29p_Bet1p_Bos1p_complex Pre budding complex forming for soluble proteins | H2O + GTP + PAS_chr1-1_0391 -> Phosphate + H+ + GDP + PAS_chr1-1_0391_COP_coated | endoplasmic reticulum | - | - | -
PAS_chr1-1_0391_s_COPII_normal_ERGL1A_sec_Sec12p_Sar1p_Shl23p_Lst1p_Erv29p_Bet1p_Bos1p_complex Pre budding complex forming for soluble proteins | H2O + GTP + PAS_chr1-1_0391 -> Phosphate + H+ + GDP + PAS_chr1-1_0391_COP_coated | endoplasmic reticulum | - | - | -
PAS_chr1-1_0391 Mature | PAS_chr1-1_0391 -> PAS_chr1-1_0391_mature | Golgi | - | - | -
PAS_chr1-1_0392 folding into m | PAS_chr1-1_0392_peptide -> PAS_chr1-1_0392_folding | mitochondrion | - | - | -
PAS_chr1-1_0392 Misfolding | PAS_chr1-1_0392_folding -> PAS_chr1-1_0392_misfolding | mitochondrion | - | - | -
PAS_chr1-1_0392 Misfolding | PAS_chr1-1_0392_misfolding -> PAS_chr1-1_0392_subunit | mitochondrion | - | - | -
PAS chr1-1 0393 ERAD misfold sec Kar2p complex | 24 ATP + 24 H2O + PAS_chr1-1_0393 -> 24 ADP + 24 Phosphate + 24 H+ + PAS_chr1-1_0393_misf | endoplasmic reticulum | - | - | -
PAS_chr1-1_0393_ERAD2B | PAS_chr1-1_0393_misf -> PAS_chr1-1_0393_misf_G1 | endoplasmic reticulum | - | - | -
PAS_chr1-1_0393_ER no real function3 | PAS_chr1-1_0393_misf_G1 -> PAS_chr1-1_0393_misf_G2 | endoplasmic reticulum | - | - | -
PAS_chr1-1_0393_ER no real function4 | PAS_chr1-1_0393_misf_G2 -> PAS_chr1-1_0393_misf_G3 | endoplasmic reticulum | - | - | -
PAS chr1-1 0393 GPImisfoldII | PAS_chr1-1_0393_misf_G3 -> PAS_chr1-1_0393_misf_G4 | endoplasmic reticulum | - | - | -
PAS_chr1-1_0393_Survaliancecplx formation of misfoled protein_Yos9p_Hrd3p_Hrd1p_Usa1p_Der1p | PAS_chr1-1_0393_misf_G4 -> PAS_chr1-1_0393_misf_G5 | endoplasmic reticulum | - | - | -
PAS_chr1-1_0393_cycle_accumulation | PAS_chr1-1_0393_misf -> PAS_chr1-1_0393_misf2 | endoplasmic reticulum | - | - | -
PAS chr1-1 0393 cycle accumulation sec acc kar2p complex | 240 ATP + 240 H2O + PAS_chr1-1_0393_misf2 -> 240 ADP + 240 Phosphate + 240 H+ + PAS_chr1-1_0393_misfolding_acc | endoplasmic reticulum | - | - | -
PAS chr1-1 0393 ERAD sec Dsk2p Rad23p Uba1p complex | PAS_chr1-1_0393_misf_G6 -> PAS_chr1-1_0393_misfolding | cytoplasm | - | - | -
PAS_chr1-1_0393_degradation_misfolding_c | PAS_chr1-1_0393_misfolding -> PAS_chr1-1_0393_subunit | cytoplasm | - | - | -
r_PAS_chr1-1_0393_subunit_degradation | 1211 H2O + 1211 ATP + PAS_chr1-1_0393_subunit -> 1211 H+ + 1211 Phosphate + 32 L-Glutamine + 70 L-Glutamate + 1211 ADP + 23 L-Methionine + 61 L-Serine + 50 L-Alanine + 51 L-Aspartate + 48 Glycine + 52 L-Asparagine + 41 L-Arginine + 13 L-Tryptophan + 62 L-Phenylalanine + 55 L-Lysine + 49 L-Tyrosine + 41 L-Threonine + 13 L-Cysteine + 84 L-Leucine + 19 L-Histidine + 66 L-Valine + 38 L-Proline + 65 L-Isoleucine | cytoplasm | - | - | -
PAS_chr1-1_0393_COPII_TransM_ERGL1B_sec_Sec12p_Sar1p_Sec23p_Sec24p_Bet1p_Bos1p_complex Pre budding complex forming for soluble proteins | H2O + GTP + PAS_chr1-1_0393 -> Phosphate + H+ + GDP + PAS_chr1-1_0393_COP_coated | endoplasmic reticulum | - | - | -
PAS_chr1-1_0393_COPII_TransM_ERGL1B_sec_Sec12p_Sar1p_Shl23p_Lst1p_Bet1p_Bos1p_complex Pre budding complex forming for soluble proteins | H2O + GTP + PAS_chr1-1_0393 -> Phosphate + H+ + GDP + PAS_chr1-1_0393_COP_coated | endoplasmic reticulum | - | - | -
PAS_chr1-1_0393 Mature | PAS_chr1-1_0393 -> PAS_chr1-1_0393_mature | Golgi | - | - | -
PAS_chr1-1_0395_degradation_misfolding_c | PAS_chr1-1_0395_misfolding -> PAS_chr1-1_0395_subunit | cytoplasm | - | - | -
r_PAS_chr1-1_0395_subunit_degradation | 826 H2O + 826 ATP + PAS_chr1-1_0395_subunit -> 826 H+ + 826 Phosphate + 14 L-Glutamine + 44 L-Glutamate + 826 ADP + 12 L-Methionine + 58 L-Serine + 17 L-Alanine + 50 L-Aspartate + 37 Glycine + 43 L-Asparagine + 17 L-Arginine + 16 L-Tryptophan + 32 L-Phenylalanine + 31 L-Lysine + 19 L-Tyrosine + 37 L-Threonine + L-Cysteine + 58 L-Leucine + 18 L-Histidine + 42 L-Valine + 41 L-Proline + 50 L-Isoleucine | cytoplasm | - | - | -
PAS chr1-1 0395 M8 GLNG Golgi N linked glycosylation I sec Och1p complex | GDP-D-mannose + PAS_chr1-1_0395_M8 -> GDP + PAS_chr1-1_0395_M8_GNG_G1 | Golgi | - | - | -
PAS chr1-1 0395 M8 GLNG Golgi N linked glycosylation II sec MPOLI complex | 1.8 GDP-D-mannose + PAS_chr1-1_0395_M8_GNG_G1 -> 1.8 GDP + PAS_chr1-1_0395_M8_GNG_G2 | Golgi | - | - | -
PAS chr1-1 0395 M8 GLNG Golgi N linked glycosylation III sec MPoLII complex | 6 GDP-D-mannose + PAS_chr1-1_0395_M8_GNG_G2 -> 6 GDP + PAS_chr1-1_0395_M8_GNG_G3 | Golgi | - | - | -
PAS chr1-1 0395 M8 GLNG Golgi N linked glycosylation II sec Mnn2pA complex | 0.2 GDP-D-mannose + PAS_chr1-1_0395_M8_GNG_G3 -> 0.2 GDP + PAS_chr1-1_0395_M8_GNG_G4 | Golgi | - | - | -
PAS_chr1-1_0395_M8_GNG_G4 Mature | PAS_chr1-1_0395_M8_GNG_G4 -> PAS_chr1-1_0395_M8_GNG_G4_mature | Golgi | - | - | -
PAS chr1-1 0395 M8 GLNG Golgi N linked glycosylation II sec Mnn2pB complex | 0.2 GDP-D-mannose + PAS_chr1-1_0395_M8_GNG_G3 -> 0.2 GDP + PAS_chr1-1_0395_M8_GNG_G4 | Golgi | - | - | -
PAS chr1-1 0395 M8 GLNG Golgi N linked glycosylation II sec Mnn2pC complex | 0.2 GDP-D-mannose + PAS_chr1-1_0395_M8_GNG_G3 -> 0.2 GDP + PAS_chr1-1_0395_M8_GNG_G4 | Golgi | - | - | -
PAS chr1-1 0401 ERAD misfold sec Kar2p complex | 7 ATP + 7 H2O + PAS_chr1-1_0401 -> 7 ADP + 7 Phosphate + 7 H+ + PAS_chr1-1_0401_misf | endoplasmic reticulum | - | - | -
PAS_chr1-1_0401_ERAD2B | PAS_chr1-1_0401_misf -> PAS_chr1-1_0401_misf_G1 | endoplasmic reticulum | - | - | -
PAS_chr1-1_0401_ER no real function3 | PAS_chr1-1_0401_misf_G1 -> PAS_chr1-1_0401_misf_G2 | endoplasmic reticulum | - | - | -
PAS_chr1-1_0401_ER no real function4 | PAS_chr1-1_0401_misf_G2 -> PAS_chr1-1_0401_misf_G3 | endoplasmic reticulum | - | - | -
PAS chr1-1 0401 GPImisfoldII | PAS_chr1-1_0401_misf_G3 -> PAS_chr1-1_0401_misf_G4 | endoplasmic reticulum | - | - | -
PAS_chr1-1_0401_Survaliancecplx formation of misfoled protein_Yos9p_Hrd3p_Hrd1p_Usa1p_Der1p | PAS_chr1-1_0401_misf_G4 -> PAS_chr1-1_0401_misf_G5 | endoplasmic reticulum | - | - | -
PAS_chr1-1_0401_cycle_accumulation | PAS_chr1-1_0401_misf -> PAS_chr1-1_0401_misf2 | endoplasmic reticulum | - | - | -
PAS chr1-1 0401 cycle accumulation sec acc kar2p complex | 70 ATP + 70 H2O + PAS_chr1-1_0401_misf2 -> 70 ADP + 70 Phosphate + 70 H+ + PAS_chr1-1_0401_misfolding_acc | endoplasmic reticulum | - | - | -
PAS chr1-1 0401 ERAD sec Dsk2p Rad23p Uba1p complex | PAS_chr1-1_0401_misf_G6 -> PAS_chr1-1_0401_misfolding | cytoplasm | - | - | -
PAS_chr1-1_0401_degradation_misfolding_c | PAS_chr1-1_0401_misfolding -> PAS_chr1-1_0401_subunit | cytoplasm | - | - | -
r_PAS_chr1-1_0401_subunit_degradation | 357 H2O + 357 ATP + PAS_chr1-1_0401_subunit -> 357 H+ + 357 Phosphate + 6 L-Glutamine + 7 L-Glutamate + 357 ADP + 12 L-Methionine + 13 L-Serine + 23 L-Alanine + 12 L-Aspartate + 23 Glycine + 7 L-Asparagine + 15 L-Arginine + 6 L-Tryptophan + 22 L-Phenylalanine + 17 L-Lysine + 13 L-Tyrosine + 19 L-Threonine + 4 L-Cysteine + 27 L-Leucine + 4 L-Histidine + 18 L-Valine + 15 L-Proline + 13 L-Isoleucine | cytoplasm | - | - | -
PAS_chr1-1_0401_COPII_TransM_ERGL1B_sec_Sec12p_Sar1p_Sec23p_Sec24p_Bet1p_Bos1p_complex Pre budding complex forming for soluble proteins | H2O + GTP + PAS_chr1-1_0401 -> Phosphate + H+ + GDP + PAS_chr1-1_0401_COP_coated | endoplasmic reticulum | - | - | -
PAS_chr1-1_0401_COPII_TransM_ERGL1B_sec_Sec12p_Sar1p_Shl23p_Lst1p_Bet1p_Bos1p_complex Pre budding complex forming for soluble proteins | H2O + GTP + PAS_chr1-1_0401 -> Phosphate + H+ + GDP + PAS_chr1-1_0401_COP_coated | endoplasmic reticulum | - | - | -
PAS_chr1-1_0401 Mature | PAS_chr1-1_0401 -> PAS_chr1-1_0401_mature | Golgi | - | - | -
PAS chr1-1 0411 ERAD misfold sec Kar2p complex | 11 ATP + 11 H2O + PAS_chr1-1_0411 -> 11 ADP + 11 Phosphate + 11 H+ + PAS_chr1-1_0411_misf | endoplasmic reticulum | - | - | -
PAS_chr1-1_0411_ERAD2B | PAS_chr1-1_0411_misf -> PAS_chr1-1_0411_misf_G1 | endoplasmic reticulum | - | - | -
PAS_chr1-1_0411_ER no real function3 | PAS_chr1-1_0411_misf_G1 -> PAS_chr1-1_0411_misf_G2 | endoplasmic reticulum | - | - | -
PAS_chr1-1_0411_ER no real function4 | PAS_chr1-1_0411_misf_G2 -> PAS_chr1-1_0411_misf_G3 | endoplasmic reticulum | - | - | -
PAS chr1-1 0411 GPImisfoldII | PAS_chr1-1_0411_misf_G3 -> PAS_chr1-1_0411_misf_G4 | endoplasmic reticulum | - | - | -
PAS chr1-1 0411 sec Ubc6p Ubc7p Hrd1p Hrd3p Der1p complex | PAS_chr1-1_0411_misf_G4 -> PAS_chr1-1_0411_misf_G5 | endoplasmic reticulum | - | - | -
PAS_chr1-1_0411_ERADM2_sec_Ubc6p_Ubc7p_Doa10p_complex | PAS_chr1-1_0411_misf_G4 -> PAS_chr1-1_0411_misf_G5 | endoplasmic reticulum | - | - | -
PAS_chr1-1_0411_cycle_accumulation | PAS_chr1-1_0411_misf -> PAS_chr1-1_0411_misf2 | endoplasmic reticulum | - | - | -
PAS chr1-1 0411 cycle accumulation sec acc kar2p complex | 110 ATP + 110 H2O + PAS_chr1-1_0411_misf2 -> 110 ADP + 110 Phosphate + 110 H+ + PAS_chr1-1_0411_misfolding_acc | endoplasmic reticulum | - | - | -
PAS chr1-1 0411 ERAD sec Dsk2p Rad23p Uba1p complex | PAS_chr1-1_0411_misf_G6 -> PAS_chr1-1_0411_misfolding | cytoplasm | - | - | -
PAS_chr1-1_0411_degradation_misfolding_c | PAS_chr1-1_0411_misfolding -> PAS_chr1-1_0411_subunit | cytoplasm | - | - | -
r_PAS_chr1-1_0411_subunit_degradation | 543 H2O + 543 ATP + PAS_chr1-1_0411_subunit -> 543 H+ + 543 Phosphate + 13 L-Glutamine + 14 L-Glutamate + 543 ADP + 11 L-Methionine + 24 L-Serine + 12 L-Alanine + 16 L-Aspartate + 33 Glycine + 20 L-Asparagine + 16 L-Arginine + 12 L-Tryptophan + 29 L-Phenylalanine + 20 L-Lysine + 25 L-Tyrosine + 18 L-Threonine + 9 L-Cysteine + 63 L-Leucine + 7 L-Histidine + 26 L-Valine + 17 L-Proline + 34 L-Isoleucine | cytoplasm | - | - | -
PAS_chr1-1_0411_COPII_TransM_ERGL1B_sec_Sec12p_Sar1p_Sec23p_Sec24p_Bet1p_Bos1p_complex Pre budding complex forming for soluble proteins | H2O + GTP + PAS_chr1-1_0411 -> Phosphate + H+ + GDP + PAS_chr1-1_0411_COP_coated | endoplasmic reticulum | - | - | -
PAS_chr1-1_0411_COPII_TransM_ERGL1B_sec_Sec12p_Sar1p_Shl23p_Lst1p_Bet1p_Bos1p_complex Pre budding complex forming for soluble proteins | H2O + GTP + PAS_chr1-1_0411 -> Phosphate + H+ + GDP + PAS_chr1-1_0411_COP_coated | endoplasmic reticulum | - | - | -
PAS_chr1-1_0411 Mature | PAS_chr1-1_0411 -> PAS_chr1-1_0411_mature | Golgi | - | - | -
PAS_chr1-1_0418_degradation_misfolding_c | PAS_chr1-1_0418_misfolding -> PAS_chr1-1_0418_subunit | cytoplasm | - | - | -
r_PAS_chr1-1_0418_subunit_degradation | 339 H2O + 339 ATP + PAS_chr1-1_0418_subunit -> 339 H+ + 339 Phosphate + 6 L-Glutamine + 7 L-Glutamate + 339 ADP + 6 L-Methionine + 19 L-Serine + 24 L-Alanine + 9 L-Aspartate + 24 Glycine + 10 L-Asparagine + 4 L-Arginine + 7 L-Tryptophan + 19 L-Phenylalanine + 5 L-Lysine + 10 L-Tyrosine + 23 L-Threonine + 4 L-Cysteine + 27 L-Leucine + 3 L-Histidine + 23 L-Valine + 13 L-Proline + 19 L-Isoleucine | cytoplasm | - | - | -
PAS chr1-1 0418 M8 GLNG Golgi N linked glycosylation I sec Och1p complex | GDP-D-mannose + PAS_chr1-1_0418_M8 -> GDP + PAS_chr1-1_0418_M8_GNG_G1 | Golgi | - | - | -
PAS chr1-1 0418 M8 GLNG Golgi N linked glycosylation II sec MPOLI complex | 1.8 GDP-D-mannose + PAS_chr1-1_0418_M8_GNG_G1 -> 1.8 GDP + PAS_chr1-1_0418_M8_GNG_G2 | Golgi | - | - | -
PAS chr1-1 0418 M8 GLNG Golgi N linked glycosylation III sec MPoLII complex | 6 GDP-D-mannose + PAS_chr1-1_0418_M8_GNG_G2 -> 6 GDP + PAS_chr1-1_0418_M8_GNG_G3 | Golgi | - | - | -
PAS chr1-1 0418 M8 GLNG Golgi N linked glycosylation II sec Mnn2pA complex | 0.2 GDP-D-mannose + PAS_chr1-1_0418_M8_GNG_G3 -> 0.2 GDP + PAS_chr1-1_0418_M8_GNG_G4 | Golgi | - | - | -
PAS_chr1-1_0418_M8_GNG_G4 Mature | PAS_chr1-1_0418_M8_GNG_G4 -> PAS_chr1-1_0418_M8_GNG_G4_mature | Golgi | - | - | -
PAS chr1-1 0418 M8 GLNG Golgi N linked glycosylation II sec Mnn2pB complex | 0.2 GDP-D-mannose + PAS_chr1-1_0418_M8_GNG_G3 -> 0.2 GDP + PAS_chr1-1_0418_M8_GNG_G4 | Golgi | - | - | -
PAS chr1-1 0418 M8 GLNG Golgi N linked glycosylation II sec Mnn2pC complex | 0.2 GDP-D-mannose + PAS_chr1-1_0418_M8_GNG_G3 -> 0.2 GDP + PAS_chr1-1_0418_M8_GNG_G4 | Golgi | - | - | -
PAS_chr1-1_0420_degradation_misfolding_c | PAS_chr1-1_0420_misfolding -> PAS_chr1-1_0420_subunit | cytoplasm | - | - | -
r_PAS_chr1-1_0420_subunit_degradation | 354 H2O + 354 ATP + PAS_chr1-1_0420_subunit -> 354 H+ + 354 Phosphate + 5 L-Glutamine + 9 L-Glutamate + 354 ADP + 6 L-Methionine + 30 L-Serine + 16 L-Alanine + 16 L-Aspartate + 17 Glycine + 8 L-Asparagine + 13 L-Arginine + 3 L-Tryptophan + 27 L-Phenylalanine + 15 L-Lysine + 7 L-Tyrosine + 13 L-Threonine + 5 L-Cysteine + 38 L-Leucine + 7 L-Histidine + 12 L-Valine + 13 L-Proline + 14 L-Isoleucine | cytoplasm | - | - | -
PAS chr1-1 0420 M8 GLNG Golgi N linked glycosylation I sec Och1p complex | GDP-D-mannose + PAS_chr1-1_0420_M8 -> GDP + PAS_chr1-1_0420_M8_GNG_G1 | Golgi | - | - | -
PAS chr1-1 0420 M8 GLNG Golgi N linked glycosylation II sec MPOLI complex | 1.8 GDP-D-mannose + PAS_chr1-1_0420_M8_GNG_G1 -> 1.8 GDP + PAS_chr1-1_0420_M8_GNG_G2 | Golgi | - | - | -
PAS chr1-1 0420 M8 GLNG Golgi N linked glycosylation III sec MPoLII complex | 6 GDP-D-mannose + PAS_chr1-1_0420_M8_GNG_G2 -> 6 GDP + PAS_chr1-1_0420_M8_GNG_G3 | Golgi | - | - | -
PAS chr1-1 0420 M8 GLNG Golgi N linked glycosylation II sec Mnn2pA complex | 0.2 GDP-D-mannose + PAS_chr1-1_0420_M8_GNG_G3 -> 0.2 GDP + PAS_chr1-1_0420_M8_GNG_G4 | Golgi | - | - | -
PAS_chr1-1_0420_M8_GNG_G4 Mature | PAS_chr1-1_0420_M8_GNG_G4 -> PAS_chr1-1_0420_M8_GNG_G4_mature | Golgi | - | - | -
PAS chr1-1 0420 M8 GLNG Golgi N linked glycosylation II sec Mnn2pB complex | 0.2 GDP-D-mannose + PAS_chr1-1_0420_M8_GNG_G3 -> 0.2 GDP + PAS_chr1-1_0420_M8_GNG_G4 | Golgi | - | - | -
PAS chr1-1 0420 M8 GLNG Golgi N linked glycosylation II sec Mnn2pC complex | 0.2 GDP-D-mannose + PAS_chr1-1_0420_M8_GNG_G3 -> 0.2 GDP + PAS_chr1-1_0420_M8_GNG_G4 | Golgi | - | - | -
PAS_chr1-1_0428_degradation_misfolding_c | PAS_chr1-1_0428_misfolding -> PAS_chr1-1_0428_subunit | cytoplasm | - | - | -
r_PAS_chr1-1_0428_subunit_degradation | 1415 H2O + 1415 ATP + PAS_chr1-1_0428_subunit -> 1415 H+ + 1415 Phosphate + 34 L-Glutamine + 57 L-Glutamate + 1415 ADP + 36 L-Methionine + 80 L-Serine + 85 L-Alanine + 73 L-Aspartate + 66 Glycine + 47 L-Asparagine + 43 L-Arginine + 16 L-Tryptophan + 51 L-Phenylalanine + 62 L-Lysine + 28 L-Tyrosine + 60 L-Threonine + 18 L-Cysteine + 85 L-Leucine + 20 L-Histidine + 108 L-Valine + 47 L-Proline + 74 L-Isoleucine | cytoplasm | - | - | -
PAS chr1-1 0428 M8 GLNG Golgi N linked glycosylation I sec Och1p complex | 2 GDP-D-mannose + PAS_chr1-1_0428_M8 -> 2 GDP + PAS_chr1-1_0428_M8_GNG_G1 | Golgi | - | - | -
PAS chr1-1 0428 M8 GLNG Golgi N linked glycosylation II sec MPOLI complex | 3.6 GDP-D-mannose + PAS_chr1-1_0428_M8_GNG_G1 -> 3.6 GDP + PAS_chr1-1_0428_M8_GNG_G2 | Golgi | - | - | -
PAS chr1-1 0428 M8 GLNG Golgi N linked glycosylation III sec MPoLII complex | 12 GDP-D-mannose + PAS_chr1-1_0428_M8_GNG_G2 -> 12 GDP + PAS_chr1-1_0428_M8_GNG_G3 | Golgi | - | - | -
PAS chr1-1 0428 M8 GLNG Golgi N linked glycosylation II sec Mnn2pA complex | 0.4 GDP-D-mannose + PAS_chr1-1_0428_M8_GNG_G3 -> 0.4 GDP + PAS_chr1-1_0428_M8_GNG_G4 | Golgi | - | - | -
PAS_chr1-1_0428_M8_GNG_G4 Mature | PAS_chr1-1_0428_M8_GNG_G4 -> PAS_chr1-1_0428_M8_GNG_G4_mature | Golgi | - | - | -
PAS chr1-1 0428 M8 GLNG Golgi N linked glycosylation II sec Mnn2pB complex | 0.4 GDP-D-mannose + PAS_chr1-1_0428_M8_GNG_G3 -> 0.4 GDP + PAS_chr1-1_0428_M8_GNG_G4 | Golgi | - | - | -
PAS chr1-1 0428 M8 GLNG Golgi N linked glycosylation II sec Mnn2pC complex | 0.4 GDP-D-mannose + PAS_chr1-1_0428_M8_GNG_G3 -> 0.4 GDP + PAS_chr1-1_0428_M8_GNG_G4 | Golgi | - | - | -
PAS_chr1-1_0432 folding into m | PAS_chr1-1_0432_peptide -> PAS_chr1-1_0432_folding | mitochondrion | - | - | -
PAS_chr1-1_0432 Misfolding | PAS_chr1-1_0432_folding -> PAS_chr1-1_0432_misfolding | mitochondrion | - | - | -
PAS_chr1-1_0432 Misfolding | PAS_chr1-1_0432_misfolding -> PAS_chr1-1_0432_subunit | mitochondrion | - | - | -
PAS_chr1-1_0447_DSB_PDI_BIP_NEFS_complex Formation of folding complex with Kar2ATP and disulfide bond formation | 9.175 ATP + 9.175 H2O + PAS_chr1-1_0447 -> 9.175 ADP + 9.175 Phosphate + 9.175 H+ + PAS_chr1-1_0447_Kar2ATPcplx | endoplasmic reticulum | - | - | -
PAS_chr1-1_0447_degradation_misfolding_c | PAS_chr1-1_0447_misfolding -> PAS_chr1-1_0447_subunit | cytoplasm | - | - | -
r_PAS_chr1-1_0447_subunit_degradation | 477 H2O + 477 ATP + PAS_chr1-1_0447_subunit -> 477 H+ + 477 Phosphate + 9 L-Glutamine + 27 L-Glutamate + 477 ADP + 2 L-Methionine + 21 L-Serine + 29 L-Alanine + 25 L-Aspartate + 23 Glycine + 13 L-Asparagine + 16 L-Arginine + 5 L-Tryptophan + 19 L-Phenylalanine + 26 L-Lysine + 8 L-Tyrosine + 21 L-Threonine + 3 L-Cysteine + 36 L-Leucine + 10 L-Histidine + 26 L-Valine + 26 L-Proline + 23 L-Isoleucine | cytoplasm | - | - | -
PAS chr1-1 0447 DSB OG M1 M8 GLNG Golgi N linked glycosylation I sec Och1p complex | GDP-D-mannose + PAS_chr1-1_0447_DSB_OG_M1_M8 -> GDP + PAS_chr1-1_0447_DSB_OG_M1_M8_GNG_G1 | Golgi | - | - | -
PAS chr1-1 0447 DSB OG M1 M8 GLNG Golgi N linked glycosylation II sec MPOLI complex | 1.8 GDP-D-mannose + PAS_chr1-1_0447_DSB_OG_M1_M8_GNG_G1 -> 1.8 GDP + PAS_chr1-1_0447_DSB_OG_M1_M8_GNG_G2 | Golgi | - | - | -
PAS chr1-1 0447 DSB OG M1 M8 GLNG Golgi N linked glycosylation III sec MPoLII complex | 6 GDP-D-mannose + PAS_chr1-1_0447_DSB_OG_M1_M8_GNG_G2 -> 6 GDP + PAS_chr1-1_0447_DSB_OG_M1_M8_GNG_G3 | Golgi | - | - | -
PAS chr1-1 0447 DSB OG M1 M8 GLNG Golgi N linked glycosylation II sec Mnn2pA complex | 0.2 GDP-D-mannose + PAS_chr1-1_0447_DSB_OG_M1_M8_GNG_G3 -> 0.2 GDP + PAS_chr1-1_0447_DSB_OG_M1_M8_GNG_G4 | Golgi | - | - | -